Valine, leucine and isoleucine degradation in Lactobacillus sp. UMNPBX6
Subsystem of Lactobacillus sp. UMNPBX6 (Tjmoutinho/Lactobacillus), a genome-scale metabolic model of Lactobacillus sp. UMNPBX6. It holds 4 reactions and 3 genes.
The model file names no subsystems; reactions are grouped by the subsystem or pathway that their identifiers have in BiGG, VMH, KEGG or MetaCyc, so a group may be only a fragment of its pathway.

- 2-Oxoglutarate + L-Isoleucine <=> L-Glutamate + 3MOP in the cytosol. L-Isoleucine:2-oxoglutarate aminotransferase (EC 2.6.1.42), encoded by 2042041_._3_._peg_._375 or 2042041_._3_._peg_._763.
- 2-Oxoglutarate + L-Valine <=> L-Glutamate + 3-Methyl-2-oxobutanoate in the cytosol. L-Valine:2-oxoglutarate aminotransferase (EC 2.6.1.42, 2.6.1.6), encoded by 2042041_._3_._peg_._375 or 2042041_._3_._peg_._763.
- 2-Oxoglutarate + L-Leucine <=> L-Glutamate + 4MOP in the cytosol. L-Leucine:2-oxoglutarate aminotransferase (EC 2.6.1.42, 2.6.1.6, 2.6.1.67), encoded by 2042041_._3_._peg_._375 or 2042041_._3_._peg_._763.
- Acetyl-CoA + Propionyl-CoA <=> CoA + 2-Methylacetoacetyl-CoA in the cytosol. acetyl-CoA:propanoyl-CoA 2-C-acetyltransferase (EC 2.3.1.16, 2.3.1.9), encoded by 2042041_._3_._peg_._1688.